One subsystem of Model Exported from COBRA Toolbox (emilpaulitz/PCM), a genome-scale metabolic model of an organism or community that the file does not name: 5 reactions and 6 genes.

1. chorismate:L-glutamine aminotransferase; 2.6.1.85
   Glutamine + H+, proton + Chorismate => Glutamate + 4-Amino-4-deoxychorismate  (chloroplast)
   Genes: ATSus_1_2G28100

2. 4-amino-4-deoxychorismate pyruvate-lyase; 4.1.3.38
   4-Amino-4-deoxychorismate => Pyruvate + H+, proton + 4-Aminobenzoate; p-ABA  (chloroplast)
   Genes: ATSus_1_1G32880 and ATSus_1_2G28860 and At3g55870

3. 4-amino-4-deoxychorismate pyruvate-lyase; 4.1.3.38
   4-Amino-4-deoxychorismate => Pyruvate + H+, proton + 4-Aminobenzoate; p-ABA  (chloroplast)
   Genes: ATSus_1_1G32880 and ATSus_1_2G28860 and At5g05730

4. 4-amino-4-deoxychorismate pyruvate-lyase; 4.1.3.38
   4-Amino-4-deoxychorismate => Pyruvate + H+, proton + 4-Aminobenzoate; p-ABA  (chloroplast)
   Genes: ATSus_1_2G28860 and ATSus_1_5G56550 and At3g55870

5. 4-amino-4-deoxychorismate pyruvate-lyase; 4.1.3.38
   4-Amino-4-deoxychorismate => Pyruvate + H+, proton + 4-Aminobenzoate; p-ABA  (chloroplast)
   Genes: ATSus_1_2G28860 and ATSus_1_5G56550 and At5g05730

Subsystem: MetaCyc:4-aminobenzoate biosynthesis I